pairedModel_3B05_Kbase.sbml_AS40_Kbase (ashi198/FBA_analysis): Reactions with no subsystem (part 3 of 14)
Organism: an organism or community that the file does not name
1972 reactions.

276. 3 Hydroxybutanoyl CoA NADP plus oxidoreductase (3B05_Kbase.sbml_R_rxn01453_c0)
   NADP + R 3 Hydroxybutanoyl CoA <=> H plus + NADPH + Acetoacetyl CoA  (cytosol_0)
   Note: PROTEIN_ASSOCIATION:3B05.fsa_assembly.RAST.CDS.78

277. Butyryl acyl carrier protein malonyl CoA C acyltransferasedecarboxylating oxoacyl and enoyl reducing (3B05_Kbase.sbml_R_rxn05322_c0)
   2 H plus + NADH + But 2 enoyl acyl carrier protein => NAD + Butyryl ACP  (cytosol_0)
   Note: PROTEIN_ASSOCIATION:(3B05.fsa_assembly.RAST.CDS.1110 or 3B05.fsa_assembly.RAST.CDS.2155)

278. butyryl acyl carrier protein malonyl acyl carrier protein C acyltransferase decarboxylating (3B05_Kbase.sbml_R_rxn05346_c0)
   Butyryl ACP + Malonyl acyl carrierprotein => CO2 + ACP + 3 Oxohexanoyl acp  (cytosol_0)
   Note: PROTEIN_ASSOCIATION:(3B05.fsa_assembly.RAST.CDS.1949 or (3B05.fsa_assembly.RAST.CDS.2277 or 3B05.fsa_assembly.RAST.CDS.486))

279. 3R 3 Hydroxyhexanoyl acyl carrier protein NADP plus oxidoreductase (3B05_Kbase.sbml_R_rxn05337_c0)
   NADP + D 3 Hydroxyhexanoyl acp <=> NADPH + 3 Oxohexanoyl acp  (cytosol_0)
   Note: PROTEIN_ASSOCIATION:3B05.fsa_assembly.RAST.CDS.2279

280. Malonyl CoA acyl carrier protein S malonyltransferase (3B05_Kbase.sbml_R_rxn05465_c0)
   H plus + ACP + Malonyl CoA <=> CoA + Malonyl acyl carrierprotein  (cytosol_0)
   Note: PROTEIN_ASSOCIATION:((3B05.fsa_assembly.RAST.CDS.2280 or 3B05.fsa_assembly.RAST.CDS.2033) or 3B05.fsa_assembly.RAST.CDS.2278)

281. FabH (3B05_Kbase.sbml_R_rxn08766_c0)
   Acetyl CoA + Malonyl acyl carrierprotein => CoA + CO2 + Acetoacetyl ACP  (cytosol_0)
   Note: PROTEIN_ASSOCIATION:3B05.fsa_assembly.RAST.CDS.3429

282. 3R 3 Hydroxybutanoyl acyl carrier protein NADP plus oxidoreductase (3B05_Kbase.sbml_R_rxn05339_c0)
   NADP + R 3 Hydroxybutanoyl acyl carrier protein <=> NADPH + Acetoacetyl ACP  (cytosol_0)
   Note: PROTEIN_ASSOCIATION:3B05.fsa_assembly.RAST.CDS.2279

283. dodecanoyl acyl carrier protein malonyl acyl carrier protein C acyltransferase decarboxylating (3B05_Kbase.sbml_R_rxn05345_c0)
   Malonyl acyl carrierprotein + Dodecanoyl ACP => CO2 + ACP + 3 oxotetradecanoyl acp  (cytosol_0)
   Note: PROTEIN_ASSOCIATION:(3B05.fsa_assembly.RAST.CDS.1949 or (3B05.fsa_assembly.RAST.CDS.2277 or 3B05.fsa_assembly.RAST.CDS.486))

284. 3R 3 Hydroxytetradecanoyl acyl carrier protein NADP plus oxidoreductase (3B05_Kbase.sbml_R_rxn05342_c0)
   NADP + HMA <=> NADPH + 3 oxotetradecanoyl acp  (cytosol_0)
   Note: PROTEIN_ASSOCIATION:3B05.fsa_assembly.RAST.CDS.2279

285. CoA apo acyl carrier protein pantetheinephosphotransferase (3B05_Kbase.sbml_R_rxn06023_c0)
   CoA + apo ACP <=> ACP + Adenosine 3 5 bisphosphate  (cytosol_0)
   Note: PROTEIN_ASSOCIATION:3B05.fsa_assembly.RAST.CDS.3246

286. Adenosine 3 5 bisphosphate 3 phosphohydrolase (3B05_Kbase.sbml_R_rxn00137_c0)
   H2O + Adenosine 3 5 bisphosphate => Phosphate + AMP  (cytosol_0)
   Note: PROTEIN_ASSOCIATION:3B05.fsa_assembly.RAST.CDS.322

287. phosphoadenylyl sulfate reductase glutaredoxin (3B05_Kbase.sbml_R_rxn09069_c0)
   glutaredoxin reduced + 3 phosphoadenylylsulfate <=> H plus + glutaredoxin oxidized + Sulfite + Adenosine 3 5 bisphosphate  (cytosol_0)
   Note: PROTEIN_ASSOCIATION:3B05.fsa_assembly.RAST.CDS.2876

288. Lysophospholipase L1 2 acylglycerophosphoethanolamine n C14 0 periplasm (3B05_Kbase.sbml_R_rxn08804_c0)
   H2O + 1 Acyl sn glycero 3 phosphoethanolamine tetradecanoyl <=> H plus + Glycerophosphoethanolamine + Myristic acid  (cytosol_0)
   Note: PROTEIN_ASSOCIATION:3B05.fsa_assembly.RAST.CDS.633

289. anteisopentadecanoyl phosphatidylserine decarboxylase (3B05_Kbase.sbml_R_rxn10236_c0)
   2 H plus + Dianteisopentadecanoylphosphatidylserine => CO2 + Dianteisopentadecanoylphosphatidylethanolamine  (cytosol_0)
   Note: PROTEIN_ASSOCIATION:3B05.fsa_assembly.RAST.CDS.1015

290. ATP dGMP phosphotransferase (3B05_Kbase.sbml_R_rxn01509_c0)
   H plus + ATP + dGMP <=> ADP + dGDP  (cytosol_0)
   Note: PROTEIN_ASSOCIATION:3B05.fsa_assembly.RAST.CDS.1207

291. ATP dGDP phosphotransferase (3B05_Kbase.sbml_R_rxn01353_c0)
   ATP + dGDP <=> ADP + dGTP  (cytosol_0)
   Note: PROTEIN_ASSOCIATION:3B05.fsa_assembly.RAST.CDS.1046

292. 2 Deoxyguanosine 5 triphosphate diphosphohydrolase (3B05_Kbase.sbml_R_rxn01351_c0)
   H2O + dGTP => PPi + 2 H plus + dGMP  (cytosol_0)
   Note: PROTEIN_ASSOCIATION:3B05.fsa_assembly.RAST.CDS.3237

293. dTDP 6 deoxy L mannose NADP plus 4 oxidoreductase (3B05_Kbase.sbml_R_rxn03269_c0)
   NADP + GDP L rhamnose <=> H plus + NADPH + GDP 4 oxo L rhamnose  (cytosol_0)
   Note: PROTEIN_ASSOCIATION:3B05.fsa_assembly.RAST.CDS.1956

294. Phosphatidylserine decarboxylase n C16 1 (3B05_Kbase.sbml_R_rxn09201_c0)
   2 H plus + phosphatidylserine dihexadec 9 enoyl => CO2 + phosphatidylethanolamine dihexadec 9enoyl  (cytosol_0)
   Note: PROTEIN_ASSOCIATION:3B05.fsa_assembly.RAST.CDS.1015

295. Lysophospholipase L2 2 acylglycerophosphoglycerol n C18 0 (3B05_Kbase.sbml_R_rxn08850_c0)
   H2O + 2 Acyl sn glycero 3 phosphoglycerol octadecanoyl <=> H plus + Glycerophosphoglycerol + ocdca  (cytosol_0)
   Note: PROTEIN_ASSOCIATION:3B05.fsa_assembly.RAST.CDS.633

296. aldehyde dehydrogenase glyoxylate NAD (3B05_Kbase.sbml_R_rxn05734_c0)
   H2O + NAD + Glyoxalate <=> 2 H plus + NADH + Oxalate  (cytosol_0)
   Note: PROTEIN_ASSOCIATION:(3B05.fsa_assembly.RAST.CDS.447 or 3B05.fsa_assembly.RAST.CDS.1358)

297. Lysophospholipase L1 2 acylglycerophosphoglycerol n C14 1 periplasm (3B05_Kbase.sbml_R_rxn08812_c0)
   H2O + 1 Acyl sn glycero 3 phosphoglycerol tetradec 7 enoyl <=> H plus + tetradecenoate + Glycerophosphoglycerol  (cytosol_0)
   Note: PROTEIN_ASSOCIATION:3B05.fsa_assembly.RAST.CDS.633

298. 3R 3 Hydroxydecanoyl acyl carrier protein NADP plus oxidoreductase (3B05_Kbase.sbml_R_rxn05338_c0)
   NADP + R 3 Hydroxydecanoyl acyl carrier protein <=> H plus + NADPH + 3 oxodecanoyl acp  (cytosol_0)
   Note: PROTEIN_ASSOCIATION:3B05.fsa_assembly.RAST.CDS.2279

299. 1 tetradec 7 enoyl sn glycerol 3 phosphate O acyltransferase n C14 1 (3B05_Kbase.sbml_R_rxn08085_c0)
   H plus + 1 tetradec 7 enoyl sn glycerol 3 phosphate + Tetradecenoyl ACP => ACP + 1 2 ditetradec 7 enoyl sn glycerol 3 phosphate  (cytosol_0)
   Note: PROTEIN_ASSOCIATION:3B05.fsa_assembly.RAST.CDS.1950

300. laurate acyl carrier protein ligase (3B05_Kbase.sbml_R_rxn08020_c0)
   ATP + ACP + ddca => PPi + H plus + AMP + Dodecanoyl ACP  (cytosol_0)
   Note: PROTEIN_ASSOCIATION:(3B05.fsa_assembly.RAST.CDS.2278 or 3B05.fsa_assembly.RAST.CDS.2637 or 3B05.fsa_assembly.RAST.CDS.2637)

301. 3 Isopropylmalate NAD plus oxidoreductase (3B05_Kbase.sbml_R_rxn03062_c0)
   NAD + 3 Isopropylmalate <=> H plus + NADH + 2 isopropyl 3 oxosuccinate  (cytosol_0)
   Note: PROTEIN_ASSOCIATION:3B05.fsa_assembly.RAST.CDS.2248

302. Lysophospholipase L2 2 acylglycerophosphotidate n C16 0 (3B05_Kbase.sbml_R_rxn08820_c0)
   H2O + 2 hexadecanoyl sn glycerol 3 phosphate <=> 2 H plus + Glycerol 3 phosphate + Palmitate  (cytosol_0)
   Note: PROTEIN_ASSOCIATION:3B05.fsa_assembly.RAST.CDS.633

303. R05621 (3B05_Kbase.sbml_R_rxn03897_c0)
   H plus + NADH + O2 + Benzoate => NAD + cis 1 2 dihydroxybenzoate  (cytosol_0)
   Note: PROTEIN_ASSOCIATION:(3B05.fsa_assembly.RAST.CDS.2042 or 3B05.fsa_assembly.RAST.CDS.2043 or 3B05.fsa_assembly.RAST.CDS.2041)

304. 1R 6S 1 6 dihydroxycyclohexa 2 4 diene 1 carboxylate NAD plus oxidoreductase decarboxylating (3B05_Kbase.sbml_R_rxn00584_c0)
   NAD + cis 1 2 dihydroxybenzoate => NADH + CO2 + Catechol  (cytosol_0)
   Note: PROTEIN_ASSOCIATION:3B05.fsa_assembly.RAST.CDS.2040

305. Catechol oxygen 1 2 oxidoreductasedecyclizing (3B05_Kbase.sbml_R_rxn00588_c0)
   O2 + Catechol => 2 H plus + cis cis Muconate  (cytosol_0)
   Note: PROTEIN_ASSOCIATION:3B05.fsa_assembly.RAST.CDS.2044

306. S Lactate ferricytochrome c 2 oxidoreductase (3B05_Kbase.sbml_R_rxn00145_c0)
   L Lactate + 2 Cytochrome c3 plus <=> 2 H plus + Pyruvate + 2 Cytochrome c2 plus  (cytosol_0)
   Note: PROTEIN_ASSOCIATION:(3B05.fsa_assembly.RAST.CDS.2843 or 3B05.fsa_assembly.RAST.CDS.1414)

307. L Valine pyruvate aminotransferase (3B05_Kbase.sbml_R_rxn00904_c0)
   Pyruvate + L Valine <=> 3 Methyl 2 oxobutanoate + L Alanine  (cytosol_0)
   Note: PROTEIN_ASSOCIATION:3B05.fsa_assembly.RAST.CDS.1455

308. methionyl aminopeptidase (3B05_Kbase.sbml_R_rxn12644_c0)
   H2O + ala L Thr L <=> L Alanine + L Threonine  (cytosol_0)
   Note: PROTEIN_ASSOCIATION:(3B05.fsa_assembly.RAST.CDS.478 or 3B05.fsa_assembly.RAST.CDS.997 or 3B05.fsa_assembly.RAST.CDS.3320)

309. RXN0 6976c (3B05_Kbase.sbml_R_rxn12639_c0)
   H2O + Ala Gln <=> L Glutamine + L Alanine  (cytosol_0)
   Note: PROTEIN_ASSOCIATION:(3B05.fsa_assembly.RAST.CDS.478 or 3B05.fsa_assembly.RAST.CDS.997 or 3B05.fsa_assembly.RAST.CDS.3320)

310. UDP N acetylmuramate L alanine ligase ADP forming (3B05_Kbase.sbml_R_rxn02286_c0)
   ATP + UDP MurNAc + L Alanine => H plus + ADP + Phosphate + UDP N acetylmuramoyl L alanine  (cytosol_0)
   Note: PROTEIN_ASSOCIATION:3B05.fsa_assembly.RAST.CDS.103

311. sn Glycerol 3 phosphate NAD plus 2 oxidoreductase (3B05_Kbase.sbml_R_rxn00611_c0)
   NAD + Glycerol 3 phosphate <=> H plus + NADH + Glycerone phosphate  (cytosol_0)
   Note: PROTEIN_ASSOCIATION:3B05.fsa_assembly.RAST.CDS.3276

312. S hydroxymethylglutathione NADP plus oxidoreductase (3B05_Kbase.sbml_R_rxn04938_c0)
   NADP + S Hydroxymethylglutathione <=> H plus + NADPH + S Formylglutathione  (cytosol_0)
   Note: PROTEIN_ASSOCIATION:3B05.fsa_assembly.RAST.CDS.2604

313. 5 6 7 8 tetrahydrobiopterin NAD plus oxidoreductase (3B05_Kbase.sbml_R_rxn01313_c0)
   H plus + NADH + Dihydrobiopterin <=> NAD + Tetrahydrobiopterin  (cytosol_0)
   Note: PROTEIN_ASSOCIATION:3B05.fsa_assembly.RAST.CDS.879

314. 5 6 7 8 tetrahydrobiopterin NADP plus oxidoreductase (3B05_Kbase.sbml_R_rxn01314_c0)
   H plus + NADPH + Dihydrobiopterin <=> NADP + Tetrahydrobiopterin  (cytosol_0)
   Note: PROTEIN_ASSOCIATION:3B05.fsa_assembly.RAST.CDS.879

315. Lysophospholipase L2 2 acylglycerophosphoglycerol n C14 0 (3B05_Kbase.sbml_R_rxn08846_c0)
   H2O + 2 Acyl sn glycero 3 phosphoglycerol tetradecanoyl <=> H plus + Glycerophosphoglycerol + Myristic acid  (cytosol_0)
   Note: PROTEIN_ASSOCIATION:3B05.fsa_assembly.RAST.CDS.633

316. R04326 (3B05_Kbase.sbml_R_rxn03005_c0)
   2 H plus + Tetrahydrofolate + N Formyl GAR <=> H2O + 5 10 Methenyltetrahydrofolate + GAR  (cytosol_0)
   Note: PROTEIN_ASSOCIATION:3B05.fsa_assembly.RAST.CDS.3471

317. 5 10 methylenetetrahydrofolate NADP plus oxidoreductase (3B05_Kbase.sbml_R_rxn00907_c0)
   NADP + 5 10 Methylenetetrahydrofolate <=> NADPH + 5 10 Methenyltetrahydrofolate  (cytosol_0)
   Note: PROTEIN_ASSOCIATION:3B05.fsa_assembly.RAST.CDS.3491

318. S Aminomethyldihydrolipoylprotein 6S tetrahydrofolate aminomethyltransferase ammonia forming (3B05_Kbase.sbml_R_rxn01652_c0)
   H2O + 5 10 Methenyltetrahydrofolate <=> H plus + 5 Formyltetrahydrofolate  (cytosol_0)
   Note: PROTEIN_ASSOCIATION:3B05.fsa_assembly.RAST.CDS.589

319. isopentadecanoyl phosphatidylserine decarboxylase (3B05_Kbase.sbml_R_rxn10235_c0)
   2 H plus + Diisopentadecanoylphosphatidylserine => CO2 + Diisopentadecanoylphosphatidylethanolamine  (cytosol_0)
   Note: PROTEIN_ASSOCIATION:3B05.fsa_assembly.RAST.CDS.1015

320. 2 Octaprenyl 3 methyl 6 methoxy 1 4 benzoquinone NADPH2 oxygen oxidoreductase (3B05_Kbase.sbml_R_rxn04139_c0)
   H plus + NADPH + O2 + 2 Octaprenyl 3 methyl 6 methoxy 1 4 benzoquinone => H2O + NADP + 2 Octaprenyl 3 methyl 5 hydroxy 6 methoxy 1 4 benzoquinone  (cytosol_0)
   Note: PROTEIN_ASSOCIATION:3B05.fsa_assembly.RAST.CDS.2147

321. meso 2 6 diaminoheptanedioate carboxy lyase L lysine forming (3B05_Kbase.sbml_R_rxn00313_c0)
   H plus + meso 2 6 Diaminopimelate => CO2 + L Lysine  (cytosol_0)
   Note: PROTEIN_ASSOCIATION:(3B05.fsa_assembly.RAST.CDS.268 or 3B05.fsa_assembly.RAST.CDS.675)

322. L Lysine 2 3 aminomutase (3B05_Kbase.sbml_R_rxn00321_c0)
   L Lysine <=> L beta Lysine  (cytosol_0)
   Note: PROTEIN_ASSOCIATION:3B05.fsa_assembly.RAST.CDS.1491

323. L lysine 8 amino 7 oxononanoate aminotransferase (3B05_Kbase.sbml_R_rxn40439_c0)
   L Lysine + 8 Amino 7 oxononanoate <=> 7 8 Diaminononanoate + Allysine  (cytosol_0)
   Note: PROTEIN_ASSOCIATION:3B05.fsa_assembly.RAST.CDS.227

324. S Adenosyl L methionine 8 amino 7 oxononanoate aminotransferase (3B05_Kbase.sbml_R_rxn02312_c0)
   S Adenosyl L methionine + 8 Amino 7 oxononanoate <=> 7 8 Diaminononanoate + S Adenosyl 4 methylthio 2 oxobutanoate  (cytosol_0)
   Note: PROTEIN_ASSOCIATION:3B05.fsa_assembly.RAST.CDS.227

325. 7 8 Diaminononanoate carbon dioxide cyclo ligase (3B05_Kbase.sbml_R_rxn02277_c0)
   ATP + CO2 + 7 8 Diaminononanoate => 3 H plus + ADP + Phosphate + Dethiobiotin  (cytosol_0)
   Note: PROTEIN_ASSOCIATION:3B05.fsa_assembly.RAST.CDS.218

326. S 3 hydroxyacyl CoA NAD plus oxidoreductase (3B05_Kbase.sbml_R_rxn04750_c0)
   4 H plus + NAD + 3S 3 Hydroxyadipyl CoA <=> NADH + 3 Oxoadipyl CoA  (cytosol_0)
   Note: PROTEIN_ASSOCIATION:(3B05.fsa_assembly.RAST.CDS.3078 or 3B05.fsa_assembly.RAST.CDS.2810 or 3B05.fsa_assembly.RAST.CDS.905)

327. Octanoyl acyl carrier protein malonyl CoA C acyltransferasedecarboxylating oxoacyl and enoyl reducing (3B05_Kbase.sbml_R_rxn05325_c0)
   H plus + NADH + 2E Octenoyl acp => NAD + Octanoyl ACP  (cytosol_0)
   Note: PROTEIN_ASSOCIATION:(3B05.fsa_assembly.RAST.CDS.1110 or 3B05.fsa_assembly.RAST.CDS.2155)

328. Octanoyl acyl carrier protein malonyl acyl carrier protein C acyltransferase decarboxylating (3B05_Kbase.sbml_R_rxn05343_c0)
   Malonyl acyl carrierprotein + Octanoyl ACP => CO2 + ACP + 3 oxodecanoyl acp  (cytosol_0)
   Note: PROTEIN_ASSOCIATION:(3B05.fsa_assembly.RAST.CDS.1949 or (3B05.fsa_assembly.RAST.CDS.486 or 3B05.fsa_assembly.RAST.CDS.2277))

329. acetyl CoA acyl carrier protein S acetyltransferase (3B05_Kbase.sbml_R_rxn05349_c0)
   Acetyl CoA + ACP <=> CoA + Acetyl ACP  (cytosol_0)
   Note: PROTEIN_ASSOCIATION:3B05.fsa_assembly.RAST.CDS.2278

330. Acyl acyl carrier protein malonyl acyl carrier protein C acyltransferase decarboxylating (3B05_Kbase.sbml_R_rxn05347_c0)
   Malonyl acyl carrierprotein + Acetyl ACP => CO2 + ACP + Acetoacetyl ACP  (cytosol_0)
   Note: PROTEIN_ASSOCIATION:(3B05.fsa_assembly.RAST.CDS.1949 or (3B05.fsa_assembly.RAST.CDS.486 or 3B05.fsa_assembly.RAST.CDS.2277))

331. acyl acyl carrier protein synthetase n C14 1 (3B05_Kbase.sbml_R_rxn08015_c0)
   ATP + ACP + tetradecenoate => PPi + 2 H plus + AMP + Tetradecenoyl ACP  (cytosol_0)
   Note: PROTEIN_ASSOCIATION:3B05.fsa_assembly.RAST.CDS.2278

332. Lysophospholipase L1 2 acylglycerophosphoethanolamine n C12 0 periplasm (3B05_Kbase.sbml_R_rxn08803_c0)
   H2O + 1 Acyl sn glycero 3 phosphoethanolamine dodecanoyl <=> H plus + Glycerophosphoethanolamine + ddca  (cytosol_0)
   Note: PROTEIN_ASSOCIATION:3B05.fsa_assembly.RAST.CDS.633

333. 1 octadec 7 enoyl sn glycerol 3 phosphate O acyltransferase n C18 1 (3B05_Kbase.sbml_R_rxn08089_c0)
   H plus + 1 octadec 11 enoyl sn glycerol 3 phosphate + Octadecenoyl ACP => ACP + 1 2 dioctadec 11 enoyl sn glycerol 3 phosphate  (cytosol_0)
   Note: PROTEIN_ASSOCIATION:3B05.fsa_assembly.RAST.CDS.1950

334. acyl acyl carrier protein synthetase n C10 0 (3B05_Kbase.sbml_R_rxn08021_c0)
   ATP + ACP + Decanoate => PPi + H plus + AMP + Decanoyl ACP  (cytosol_0)
   Note: PROTEIN_ASSOCIATION:(3B05.fsa_assembly.RAST.CDS.2278 or 3B05.fsa_assembly.RAST.CDS.2637 or 3B05.fsa_assembly.RAST.CDS.2637)

335. 11 methyl trans dodec 2 enoyl ACP NAD plus oxidoreductase A specific (3B05_Kbase.sbml_R_rxn05442_c0)
   H plus + NADH + 11 methyl trans dodec 2 enoyl ACP => NAD + 11 methyl dodecanoyl ACP  (cytosol_0)
   Note: PROTEIN_ASSOCIATION:3B05.fsa_assembly.RAST.CDS.1110

336. gamma glutamyltranspeptidase family protein (3B05_Kbase.sbml_R_rxn02792_c0)
   H plus + L Glutamate + L 3 Cyanoalanine => H2O + CO2 + gamma Glutamyl 3 aminopropiononitrile  (cytosol_0)
   Note: PROTEIN_ASSOCIATION:3B05.fsa_assembly.RAST.CDS.2107

337. 4 fumarylacetoacetate fumarylhydrolase (3B05_Kbase.sbml_R_rxn00993_c0)
   H plus + Fumarate + Acetoacetate <=> H2O + Fumarylacetoacetate  (cytosol_0)
   Note: PROTEIN_ASSOCIATION:3B05.fsa_assembly.RAST.CDS.1616

338. 4 phospho D erythronate NAD plus 2 oxidoreductase (3B05_Kbase.sbml_R_rxn02939_c0)
   NAD + 4 Phosphoerythronate <=> H plus + NADH + 2 Oxo 3 hydroxy 4 phosphobutanoate  (cytosol_0)
   Note: PROTEIN_ASSOCIATION:3B05.fsa_assembly.RAST.CDS.2194

339. 6 7 Dimethyl 8 1 D ribityllumazine 6 7 dimethyl 8 1 D ribityllumazine 2 3 butanediyltransferase (3B05_Kbase.sbml_R_rxn00048_c0)
   H plus + 2 6 7 Dimethyl 8 1 D ribityllumazine => Riboflavin + 4 1 D Ribitylamino 5 aminouracil  (cytosol_0)
   Note: PROTEIN_ASSOCIATION:3B05.fsa_assembly.RAST.CDS.2538

340. 5 amino 6 D ribitylaminouracil butanedionetransferase (3B05_Kbase.sbml_R_rxn03080_c0)
   3 4 dihydroxy 2 butanone4 phosphate + 4 1 D Ribitylamino 5 aminouracil => H plus + Phosphate + 2 H2O + 6 7 Dimethyl 8 1 D ribityllumazine  (cytosol_0)
   Note: PROTEIN_ASSOCIATION:3B05.fsa_assembly.RAST.CDS.585

341. Phosphatidylserine decarboxylase n C16 0 (3B05_Kbase.sbml_R_rxn09200_c0)
   2 H plus + phosphatidylserine dihexadecanoyl => CO2 + phosphatidylethanolamine dihexadecanoyl  (cytosol_0)
   Note: PROTEIN_ASSOCIATION:3B05.fsa_assembly.RAST.CDS.1015

342. L Glutamate NADP plus oxidoreductase deaminating (3B05_Kbase.sbml_R_rxn00184_c0)
   H2O + L Glutamate + NADP <=> H plus + 2 Oxoglutarate + NADPH + NH3  (cytosol_0)
   Note: PROTEIN_ASSOCIATION:(3B05.fsa_assembly.RAST.CDS.602 or (3B05.fsa_assembly.RAST.CDS.573 or 3B05.fsa_assembly.RAST.CDS.1175 or 3B05.fsa_assembly.RAST.CDS.2615 or 3B05.fsa_assembly.RAST.CDS.2752 or 3B05.fsa_assembly.RAST.CDS.2025 or 3B05.fsa_assembly.RAST.CDS.603 or 3B05.fsa_assembly.RAST.CDS.875))

343. L Isoleucine 2 oxoglutarate aminotransferase (3B05_Kbase.sbml_R_rxn01575_c0)
   2 Oxoglutarate + L Isoleucine <=> L Glutamate + 3MOP  (cytosol_0)
   Note: PROTEIN_ASSOCIATION:3B05.fsa_assembly.RAST.CDS.692

344. L glutamine D fructose 6 phosphate isomerase deaminating (3B05_Kbase.sbml_R_rxn00555_c0)
   L Glutamine + D fructose 6 phosphate <=> L Glutamate + D Glucosamine phosphate  (cytosol_0)
   Note: PROTEIN_ASSOCIATION:3B05.fsa_assembly.RAST.CDS.1753

345. L Cysteine 2 oxoglutarate aminotransferase (3B05_Kbase.sbml_R_rxn00647_c0)
   L Cysteine + 2 Oxoglutarate <=> L Glutamate + Mercaptopyruvate  (cytosol_0)
   Note: PROTEIN_ASSOCIATION:(3B05.fsa_assembly.RAST.CDS.1523 or 3B05.fsa_assembly.RAST.CDS.2630 or 3B05.fsa_assembly.RAST.CDS.1760 or 3B05.fsa_assembly.RAST.CDS.2197)

346. methionyl aminopeptidase (3B05_Kbase.sbml_R_rxn12634_c0)
   H2O + gly glu L <=> Glycine + L Glutamate  (cytosol_0)
   Note: PROTEIN_ASSOCIATION:(3B05.fsa_assembly.RAST.CDS.478 or 3B05.fsa_assembly.RAST.CDS.997 or 3B05.fsa_assembly.RAST.CDS.3320)

347. L tyrosine 2 oxoglutarate aminotransferase (3B05_Kbase.sbml_R_rxn00527_c0)
   2 Oxoglutarate + L Tyrosine <=> L Glutamate + p hydroxyphenylpyruvate  (cytosol_0)
   Note: PROTEIN_ASSOCIATION:((3B05.fsa_assembly.RAST.CDS.1760 or 3B05.fsa_assembly.RAST.CDS.2197 or 3B05.fsa_assembly.RAST.CDS.2630 or 3B05.fsa_assembly.RAST.CDS.1523) or 3B05.fsa_assembly.RAST.CDS.3457)

348. L Glutamate ammonia ligase ADP forming (3B05_Kbase.sbml_R_rxn00187_c0)
   ATP + L Glutamate + NH3 => H plus + ADP + Phosphate + L Glutamine  (cytosol_0)
   Note: PROTEIN_ASSOCIATION:(3B05.fsa_assembly.RAST.CDS.3394 or 3B05.fsa_assembly.RAST.CDS.443 or 3B05.fsa_assembly.RAST.CDS.1259)

349. L aspartate L glutamine amido ligase AMP forming (3B05_Kbase.sbml_R_rxn00416_c0)
   ATP + H2O + L Aspartate + L Glutamine => PPi + 2 H plus + AMP + L Glutamate + L Asparagine  (cytosol_0)
   Note: PROTEIN_ASSOCIATION:(3B05.fsa_assembly.RAST.CDS.271 or 3B05.fsa_assembly.RAST.CDS.283)

350. methionyl aminopeptidase (3B05_Kbase.sbml_R_rxn12640_c0)
   H2O + ala L glu L <=> L Glutamate + L Alanine  (cytosol_0)
   Note: PROTEIN_ASSOCIATION:(3B05.fsa_assembly.RAST.CDS.478 or 3B05.fsa_assembly.RAST.CDS.997 or 3B05.fsa_assembly.RAST.CDS.3320)

351. R07396 (3B05_Kbase.sbml_R_rxn05108_c0)
   L Glutamate + 4 methylthio 2 oxobutyrate <=> 2 Oxoglutarate + L Methionine  (cytosol_0)
   Note: PROTEIN_ASSOCIATION:3B05.fsa_assembly.RAST.CDS.2945

352. N Succinyl L 2 6 diaminoheptanedioate 2 oxoglutarate amino transferase (3B05_Kbase.sbml_R_rxn03087_c0)
   2 Oxoglutarate + N Succinyl L 2 6 diaminopimelate <=> L Glutamate + N Succinyl L 2 amino 6 oxopimelate  (cytosol_0)
   Note: PROTEIN_ASSOCIATION:3B05.fsa_assembly.RAST.CDS.963

353. L Aspartate 2 oxoglutarate aminotransferase (3B05_Kbase.sbml_R_rxn00260_c0)
   2 Oxoglutarate + L Aspartate <=> L Glutamate + Oxaloacetate  (cytosol_0)
   Note: PROTEIN_ASSOCIATION:(3B05.fsa_assembly.RAST.CDS.2630 or 3B05.fsa_assembly.RAST.CDS.1760 or 3B05.fsa_assembly.RAST.CDS.2197 or 3B05.fsa_assembly.RAST.CDS.1523)

354. chorismate L glutamine aminotransferase (3B05_Kbase.sbml_R_rxn01257_c0)
   L Glutamine + Chorismate <=> L Glutamate + ADC  (cytosol_0)
   Note: PROTEIN_ASSOCIATION:(3B05.fsa_assembly.RAST.CDS.237 or 3B05.fsa_assembly.RAST.CDS.2232)

355. L Valine 2 oxoglutarate aminotransferase (3B05_Kbase.sbml_R_rxn00903_c0)
   2 Oxoglutarate + L Valine <=> L Glutamate + 3 Methyl 2 oxobutanoate  (cytosol_0)
   Note: PROTEIN_ASSOCIATION:3B05.fsa_assembly.RAST.CDS.692

356. L Leucine 2 oxoglutarate aminotransferase (3B05_Kbase.sbml_R_rxn00806_c0)
   2 Oxoglutarate + L Leucine <=> L Glutamate + 4MOP  (cytosol_0)
   Note: PROTEIN_ASSOCIATION:3B05.fsa_assembly.RAST.CDS.692

357. L Glutamate NADP plus oxidoreductase transaminating (3B05_Kbase.sbml_R_rxn00085_c0)
   2 L Glutamate + NADP <=> H plus + 2 Oxoglutarate + NADPH + L Glutamine  (cytosol_0)
   Note: PROTEIN_ASSOCIATION:(3B05.fsa_assembly.RAST.CDS.602 and (3B05.fsa_assembly.RAST.CDS.603 or 3B05.fsa_assembly.RAST.CDS.875 or 3B05.fsa_assembly.RAST.CDS.2025 or 3B05.fsa_assembly.RAST.CDS.2615 or 3B05.fsa_assembly.RAST.CDS.2752 or 3B05.fsa_assembly.RAST.CDS.573 or 3B05.fsa_assembly.RAST.CDS.1175))

358. dTDP 4 amino 4 6 dideoxy D galactose 2 oxoglutarate aminotransferase (3B05_Kbase.sbml_R_rxn03066_c0)
   2 Oxoglutarate + dTDP 4 amino 4 6 dideoxy D galactose <=> L Glutamate + dTDP 4 oxo 6 deoxy D glucose  (cytosol_0)
   Note: PROTEIN_ASSOCIATION:(3B05.fsa_assembly.RAST.CDS.685 or 3B05.fsa_assembly.RAST.CDS.684)

359. glutamate racemase (3B05_Kbase.sbml_R_rxn00193_c0)
   L Glutamate <=> D Glutamate  (cytosol_0)
   Note: PROTEIN_ASSOCIATION:3B05.fsa_assembly.RAST.CDS.1054

360. UDP N acetylmuramoyl L alanine D glutamate ligaseADP forming (3B05_Kbase.sbml_R_rxn02008_c0)
   ATP + D Glutamate + UDP N acetylmuramoyl L alanine => H plus + ADP + Phosphate + UDP N acetylmuramoyl L alanyl D glutamate  (cytosol_0)
   Note: PROTEIN_ASSOCIATION:3B05.fsa_assembly.RAST.CDS.106

361. 5 Methylcytosine aminohydrolase (3B05_Kbase.sbml_R_rxn01025_c0)
   H plus + H2O + 5 Methylcytosine => NH3 + Thymine  (cytosol_0)
   Note: PROTEIN_ASSOCIATION:3B05.fsa_assembly.RAST.CDS.2050

362. Lysophospholipase L2 2 acylglycerophosphoglycerol n C18 1 (3B05_Kbase.sbml_R_rxn08851_c0)
   H2O + 2 Acyl sn glycero 3 phosphoglycerol octadec 11 enoyl <=> H plus + octadecenoate + Glycerophosphoglycerol  (cytosol_0)
   Note: PROTEIN_ASSOCIATION:3B05.fsa_assembly.RAST.CDS.633

363. glycerol 3 phosphate acyltransferase C18 1 (3B05_Kbase.sbml_R_rxn08552_c0)
   2 H plus + Glycerol 3 phosphate + Octadecenoyl ACP => ACP + 1 octadec 11 enoyl sn glycerol 3 phosphate  (cytosol_0)
   Note: PROTEIN_ASSOCIATION:3B05.fsa_assembly.RAST.CDS.3172

364. 3 oxo glutaryl acp methyl ester synthase (3B05_Kbase.sbml_R_rxn47768_c0)
   Malonyl acyl carrierprotein + Malonyl acp methyl ester <=> CO2 + ACP + 3 Ketoglutaryl ACP methyl ester  (cytosol_0)
   Note: PROTEIN_ASSOCIATION:(3B05.fsa_assembly.RAST.CDS.1949 or (3B05.fsa_assembly.RAST.CDS.2277 or 3B05.fsa_assembly.RAST.CDS.486))

365. octanoyl GcvH transferase (3B05_Kbase.sbml_R_rxn23336_c0)
   Octanoyl ACP + Gcv H <=> H plus + ACP + Octanoylated Gcv H  (cytosol_0)
   Note: PROTEIN_ASSOCIATION:3B05.fsa_assembly.RAST.CDS.744

366. 2 5 Diamino 6 hydroxy 4 5 phosphoribosylamino pyrimidine 2 aminohydrolase (3B05_Kbase.sbml_R_rxn02475_c0)
   H plus + H2O + 2 5 Diamino 6 5 phosphoribosylamino 4 pyrimidineone => NH3 + 5 Amino 6 5 phosphoribosylaminouracil  (cytosol_0)
   Note: PROTEIN_ASSOCIATION:3B05.fsa_assembly.RAST.CDS.587

367. 5 amino 6 5 phosphoribitylaminouracil NADP plus 1 oxidoreductase (3B05_Kbase.sbml_R_rxn02474_c0)
   NADP + 5 Amino 6 5 phosphoribitylaminouracil <=> H plus + NADPH + 5 Amino 6 5 phosphoribosylaminouracil  (cytosol_0)
   Note: PROTEIN_ASSOCIATION:3B05.fsa_assembly.RAST.CDS.587

368. ATP 4 amino 2 methyl 5 phosphomethylpyrimidine phosphotransferase (3B05_Kbase.sbml_R_rxn03108_c0)
   H plus + ATP + 4 Amino 5 phosphomethyl 2 methylpyrimidine => ADP + 4 Amino 2 methyl 5 diphosphomethylpyrimidine  (cytosol_0)
   Note: PROTEIN_ASSOCIATION:3B05.fsa_assembly.RAST.CDS.3420

369. 2 methyl 4 amino 5 hydroxymethylpyrimidine diphosphate 4 methyl 5 2 phosphoethyl thiazole 2 methyl 4 aminopyridine 5 methenyltransferase (3B05_Kbase.sbml_R_rxn02305_c0)
   4 Methyl 5 2 phosphoethyl thiazole + 4 Amino 2 methyl 5 diphosphomethylpyrimidine => PPi + Thiamine phosphate  (cytosol_0)
   Note: PROTEIN_ASSOCIATION:3B05.fsa_assembly.RAST.CDS.1465

370. ATP thiamin phosphate phosphotransferase (3B05_Kbase.sbml_R_rxn00438_c0)
   H plus + ATP + Thiamine phosphate => ADP + TPP  (cytosol_0)
   Note: PROTEIN_ASSOCIATION:(3B05.fsa_assembly.RAST.CDS.2710 or 3B05.fsa_assembly.RAST.CDS.583)

371. thiamin phosphate synthase (3B05_Kbase.sbml_R_rxn23043_c0)
   2 H plus + 4 Amino 2 methyl 5 diphosphomethylpyrimidine + 2 2R 5Z 2 Carboxy 4 methylthiazol 52H ylideneethyl phosphate => PPi + CO2 + Thiamine phosphate  (cytosol_0)
   Note: PROTEIN_ASSOCIATION:3B05.fsa_assembly.RAST.CDS.1465

372. thiamine phosphate diphosphorylase (3B05_Kbase.sbml_R_rxn23042_c0)
   2 H plus + 4 Amino 2 methyl 5 diphosphomethylpyrimidine + 2 2 Carboxy 4 methylthiazol 5 ylethyl phosphate => PPi + CO2 + Thiamine phosphate  (cytosol_0)
   Note: PROTEIN_ASSOCIATION:3B05.fsa_assembly.RAST.CDS.1465

373. Lysophospholipase L1 2 acylglycerophosphoglycerol n C16 0 periplasm (3B05_Kbase.sbml_R_rxn08813_c0)
   H2O + 1 Acyl sn glycero 3 phosphoglycerol hexadecanoyl <=> H plus + Glycerophosphoglycerol + Palmitate  (cytosol_0)
   Note: PROTEIN_ASSOCIATION:3B05.fsa_assembly.RAST.CDS.633

374. CTP aminohydrolase (3B05_Kbase.sbml_R_rxn00407_c0)
   H plus + H2O + CTP => NH3 + UTP  (cytosol_0)
   Note: PROTEIN_ASSOCIATION:3B05.fsa_assembly.RAST.CDS.2635

375. UTP alpha D glucose 1 phosphate uridylyltransferase (3B05_Kbase.sbml_R_rxn00213_c0)
   UTP + Glucose 1 phosphate => PPi + UDP glucose  (cytosol_0)
   Note: PROTEIN_ASSOCIATION:3B05.fsa_assembly.RAST.CDS.137

376. UDP glucose 4 epimerase (3B05_Kbase.sbml_R_rxn00214_c0)
   UDP glucose <=> UDP galactose  (cytosol_0)
   Note: PROTEIN_ASSOCIATION:3B05.fsa_assembly.RAST.CDS.141

377. glucosyltransferase II LPS core synthesis (3B05_Kbase.sbml_R_rxn08619_c0)
   UDP glucose + galactosyl glucosyl inner core oligosaccharide lipid A => UDP + glucosyl galactosyl glucosyl inner core oligosaccharide lipid A  (cytosol_0)
   Note: PROTEIN_ASSOCIATION:Unknown

378. glucosyltransferase III LPS core synthesis (3B05_Kbase.sbml_R_rxn08620_c0)
   UDP glucose + glucosyl galactosyl glucosyl inner core oligosaccharide lipid A => UDP + glucosyl glucosyl galactosyl glucosyl inner core oligosaccharide lipid A  (cytosol_0)
   Note: PROTEIN_ASSOCIATION:Unknown

379. heptosyltransferase IV LPS core synthesis (3B05_Kbase.sbml_R_rxn08713_c0)
   ADP L glycero D manno heptose + glucosyl glucosyl galactosyl glucosyl inner core oligosaccharide lipid A => ADP + core oligosaccharide lipid A  (cytosol_0)
   Note: PROTEIN_ASSOCIATION:Unknown

380. glucosyltransferase I LPS core synthesis (3B05_Kbase.sbml_R_rxn08618_c0)
   UDP glucose + inner core oligosaccharide lipid A => 4 H plus + UDP + glucosyl inner core oligosaccharide lipid A  (cytosol_0)
   Note: PROTEIN_ASSOCIATION:Unknown

381. ATP cobinamide Cobeta adenosyltransferase (3B05_Kbase.sbml_R_rxn05029_c0)
   H plus + ATP + Cobinamide => Triphosphate + Adenosyl cobinamide  (cytosol_0)
   Note: PROTEIN_ASSOCIATION:(3B05.fsa_assembly.RAST.CDS.2135 or 3B05.fsa_assembly.RAST.CDS.3022 or 3B05.fsa_assembly.RAST.CDS.2135)

382. R05221 (3B05_Kbase.sbml_R_rxn03536_c0)
   ATP + Adenosyl cobinamide => H plus + ADP + Adenosyl cobinamide phosphate  (cytosol_0)
   Note: PROTEIN_ASSOCIATION:3B05.fsa_assembly.RAST.CDS.2130

383. Coproporphyrinogen oxygen oxidoreductasedecarboxylating (3B05_Kbase.sbml_R_rxn02303_c0)
   2 H plus + O2 + CoproporphyrinogenIII => 2 H2O + 2 CO2 + ProtoporphyrinogenIX  (cytosol_0)
   Note: PROTEIN_ASSOCIATION:3B05.fsa_assembly.RAST.CDS.1650

384. Lysophospholipase L2 2 acylglycerophosphoglycerol n C16 0 (3B05_Kbase.sbml_R_rxn08848_c0)
   H2O + 2 Acyl sn glycero 3 phosphoglycerol hexadecanoyl <=> H plus + Glycerophosphoglycerol + Palmitate  (cytosol_0)
   Note: PROTEIN_ASSOCIATION:3B05.fsa_assembly.RAST.CDS.633

385. R02750 (3B05_Kbase.sbml_R_rxn01987_c0)
   H plus + ADP + deoxyribose 5 phosphate <=> ATP + Thyminose  (cytosol_0)
   Note: PROTEIN_ASSOCIATION:3B05.fsa_assembly.RAST.CDS.1908

386. R05223 (3B05_Kbase.sbml_R_rxn03538_c0)
   Adenosylcobinamide GDP + alpha Ribazole <=> H plus + GMP + Calomide  (cytosol_0)
   Note: PROTEIN_ASSOCIATION:3B05.fsa_assembly.RAST.CDS.2127

387. Lysophospholipase L1 2 acylglycerophosphoethanolamine n C16 0 periplasm (3B05_Kbase.sbml_R_rxn08806_c0)
   H2O + 1 Acyl sn glycero 3 phosphoethanolamine hexadecanoyl <=> H plus + Glycerophosphoethanolamine + Palmitate  (cytosol_0)
   Note: PROTEIN_ASSOCIATION:3B05.fsa_assembly.RAST.CDS.633

388. 10 methyl trans dodec 2 enoyl ACP NAD plus oxidoreductase A specific (3B05_Kbase.sbml_R_rxn05436_c0)
   H plus + NADH + 10 methyl trans dodec 2 enoyl ACP => NAD + 10 methyl dodecanoyl ACP  (cytosol_0)
   Note: PROTEIN_ASSOCIATION:3B05.fsa_assembly.RAST.CDS.1110

389. glycine lipoylprotein oxidoreductase decarboxylating and acceptor aminomethylating (3B05_Kbase.sbml_R_rxn06377_c0)
   H plus + Glycine + Lipoylprotein => CO2 + S Aminomethyldihydrolipoylprotein  (cytosol_0)
   Note: PROTEIN_ASSOCIATION:3B05.fsa_assembly.RAST.CDS.2841

390. S aminomethyldihydrolipoylprotein 6S tetrahydrofolate aminomethyltransferase ammonia forming (3B05_Kbase.sbml_R_rxn06600_c0)
   Tetrahydrofolate + S Aminomethyldihydrolipoylprotein => NH3 + 5 10 Methylenetetrahydrofolate + Dihydrolipolprotein  (cytosol_0)
   Note: PROTEIN_ASSOCIATION:(3B05.fsa_assembly.RAST.CDS.1788 and 3B05.fsa_assembly.RAST.CDS.1789)

391. 5 10 Methylenetetrahydrofolate glycine hydroxymethyltransferase (3B05_Kbase.sbml_R_rxn00692_c0)
   Glycine + H2O + 5 10 Methylenetetrahydrofolate <=> L Serine + Tetrahydrofolate  (cytosol_0)
   Note: PROTEIN_ASSOCIATION:3B05.fsa_assembly.RAST.CDS.589

392. acetyl CoA L serine O acetyltransferase (3B05_Kbase.sbml_R_rxn00423_c0)
   Acetyl CoA + L Serine => CoA + O Acetyl L serine  (cytosol_0)
   Note: PROTEIN_ASSOCIATION:3B05.fsa_assembly.RAST.CDS.796

393. O3 acetyl L serine thiosulfate 2 amino 2 carboxyethyltransferase reducing L cysteine forming (3B05_Kbase.sbml_R_rxn05733_c0)
   O Acetyl L serine + H2S2O3 + trdrd => H plus + L Cysteine + Acetate + Sulfite + trdox  (cytosol_0)
   Note: PROTEIN_ASSOCIATION:3B05.fsa_assembly.RAST.CDS.63

394. Acetate CoA ligase AMP forming (3B05_Kbase.sbml_R_rxn00175_c0)
   ATP + CoA + Acetate => PPi + H plus + Acetyl CoA + AMP  (cytosol_0)
   Note: PROTEIN_ASSOCIATION:(3B05.fsa_assembly.RAST.CDS.3067 or 3B05.fsa_assembly.RAST.CDS.393)

395. acetyl CoA phosphate acetyltransferase (3B05_Kbase.sbml_R_rxn00173_c0)
   Phosphate + Acetyl CoA => CoA + Acetylphosphate  (cytosol_0)
   Note: PROTEIN_ASSOCIATION:3B05.fsa_assembly.RAST.CDS.3220

396. ATP acetate phosphotransferase (3B05_Kbase.sbml_R_rxn00225_c0)
   ADP + Acetylphosphate => ATP + Acetate  (cytosol_0)
   Note: PROTEIN_ASSOCIATION:3B05.fsa_assembly.RAST.CDS.3221

397. N2 Acetyl L ornithine amidohydrolase (3B05_Kbase.sbml_R_rxn00469_c0)
   H2O + N Acetylornithine <=> Ornithine + Acetate  (cytosol_0)
   Note: PROTEIN_ASSOCIATION:3B05.fsa_assembly.RAST.CDS.697

398. UDP 3 O 3R 3 hydroxymyristoyl N acetylglucosamine amidohydrolase (3B05_Kbase.sbml_R_rxn03146_c0)
   H2O + UDP 3 O beta hydroxymyristoyl N acetylglucosamine <=> Acetate + UDP 3 O beta hydroxymyristoyl D glucosamine  (cytosol_0)
   Note: PROTEIN_ASSOCIATION:3B05.fsa_assembly.RAST.CDS.98

399. O3 Acetyl L serine acetate lyase adding hydrogen sulfide (3B05_Kbase.sbml_R_rxn02246_c0)
   O Acetyl L serine + H2S2O3 <=> H plus + Acetate + S sulfocysteine  (cytosol_0)
   Note: PROTEIN_ASSOCIATION:3B05.fsa_assembly.RAST.CDS.3239

400. N acetyl L citrulline amidohydrolase (3B05_Kbase.sbml_R_rxn15972_c0)
   H2O + N Acetyl L citrulline <=> Acetate + Citrulline  (cytosol_0)
   Note: PROTEIN_ASSOCIATION:3B05.fsa_assembly.RAST.CDS.697

401. L Citrulline L aspartate ligase AMP forming (3B05_Kbase.sbml_R_rxn01434_c0)
   ATP + L Aspartate + Citrulline => PPi + 2 H plus + AMP + L Argininosuccinate  (cytosol_0)
   Note: PROTEIN_ASSOCIATION:3B05.fsa_assembly.RAST.CDS.2969

402. isotetradecanoyl phosphatidylserine decarboxylase (3B05_Kbase.sbml_R_rxn10234_c0)
   2 H plus + Diisotetradecanoylphosphatidylserine => CO2 + Diisotetradecanoylphosphatidylethanolamine  (cytosol_0)
   Note: PROTEIN_ASSOCIATION:3B05.fsa_assembly.RAST.CDS.1015

403. R01652 (3B05_Kbase.sbml_R_rxn01208_c0)
   H plus + 2 isopropyl 3 oxosuccinate => CO2 + 4MOP  (cytosol_0)
   Note: PROTEIN_ASSOCIATION:Unknown

404. 1 5 Phosphoribosyl 5 amino 4 N succinocarboxamide imidazole AMP lyase (3B05_Kbase.sbml_R_rxn03136_c0)
   SAICAR <=> H plus + Fumarate + AICAR  (cytosol_0)
   Note: PROTEIN_ASSOCIATION:3B05.fsa_assembly.RAST.CDS.2087

405. 1 octadecanoyl sn glycerol 3 phosphate O acyltransferase n C18 0 (3B05_Kbase.sbml_R_rxn08088_c0)
   2 H plus + Octadecanoyl ACP + 1 octadecanoyl sn glycerol 3 phosphate => ACP + 1 2 dioctadecanoyl sn glycerol 3 phosphate  (cytosol_0)
   Note: PROTEIN_ASSOCIATION:3B05.fsa_assembly.RAST.CDS.1950

406. Lysophospholipase L1 2 acylglycerophosphoglycerol n C12 0 periplasm (3B05_Kbase.sbml_R_rxn08810_c0)
   H2O + 1 Acyl sn glycero 3 phosphoglycerol dodecanoyl <=> H plus + ddca + Glycerophosphoglycerol  (cytosol_0)
   Note: PROTEIN_ASSOCIATION:3B05.fsa_assembly.RAST.CDS.633

407. 1 hexadec 7 enoyl sn glycerol 3 phosphate O acyltransferase n C16 1 (3B05_Kbase.sbml_R_rxn08087_c0)
   H plus + Hexadecenoyl ACP + 1 hexadec 9 enoyl sn glycerol 3 phosphate => ACP + 1 2 dihexadec 9 enoyl sn glycerol 3 phosphate  (cytosol_0)
   Note: PROTEIN_ASSOCIATION:3B05.fsa_assembly.RAST.CDS.1950

408. CDP diacylglycerol synthetase n C16 1 (3B05_Kbase.sbml_R_rxn08310_c0)
   CTP + 1 2 dihexadec 9 enoyl sn glycerol 3 phosphate => PPi + H plus + CDP 1 2 dihexadec 9 enoylglycerol  (cytosol_0)
   Note: PROTEIN_ASSOCIATION:3B05.fsa_assembly.RAST.CDS.472

409. Lysophospholipase L2 2 acylglycerophosphotidate n C14 0 (3B05_Kbase.sbml_R_rxn08818_c0)
   H2O + 2 tetradecanoyl sn glycerol 3 phosphate <=> 2 H plus + Glycerol 3 phosphate + Myristic acid  (cytosol_0)
   Note: PROTEIN_ASSOCIATION:3B05.fsa_assembly.RAST.CDS.633

410. 3 Hydroxybutanoate NAD plus oxidoreductase (3B05_Kbase.sbml_R_rxn00992_c0)
   NAD + R 3 Hydroxybutanoate <=> H plus + NADH + Acetoacetate  (cytosol_0)
   Note: PROTEIN_ASSOCIATION:3B05.fsa_assembly.RAST.CDS.821

411. ATP dUMP phosphotransferase (3B05_Kbase.sbml_R_rxn01517_c0)
   H plus + ATP + dUMP <=> ADP + dUDP  (cytosol_0)
   Note: PROTEIN_ASSOCIATION:3B05.fsa_assembly.RAST.CDS.2274

412. ribonucleoside diphosphate reductase UDP glutaredoxin (3B05_Kbase.sbml_R_rxn09234_c0)
   UDP + glutaredoxin reduced <=> H2O + glutaredoxin oxidized + dUDP  (cytosol_0)
   Note: PROTEIN_ASSOCIATION:3B05.fsa_assembly.RAST.CDS.2876